output_pathwaytools_IAI1 (PaulineGHG/aucomana), a genome-scale metabolic model of an organism or community that the file does not name: subsystems with one or two reactions (part 3 of 6)

fatty acid beta-oxidation III (unsaturated, odd number)
- a (3Z)-alk-3-enoyl-CoA ⇌ a (2E)-2-enoyl-CoA in the cytosol. fused enoyl-CoA hydratase and epimerase and isomerase; 3-hydroxyacyl-CoA dehydrogenase, encoded by (ECIAI1_4039) or (ECIAI1_1393) or (ECIAI1_2418).

unsaturated, even numbered fatty acid beta-oxidation
- a (2E)-2-enoyl-CoA + H2O → a 2,3,4-saturated (3S)-3-hydroxyacyl-CoA in the cytosol. enoyl-CoA hydratase-isomerase, encoded by (ECIAI1_1394) or (ECIAI1_4039) or (ECIAI1_1393) or (ECIAI1_2418).
- a 2,3,4-saturated (3R)-3-hydroxyacyl-CoA ⇌ a 2,3,4-saturated (3S)-3-hydroxyacyl-CoA in the cytosol. fused enoyl-CoA hydratase and epimerase and isomerase; 3-hydroxyacyl-CoA dehydrogenase, encoded by (ECIAI1_4039) or (ECIAI1_2418).

colibactin biosynthesis
- L-serine + ATP + H+ → (L-seryl)adenylate + diphosphate in the cytosol. phosphopantetheinyltransferase component of enterobactin synthase, encoded by (ECIAI1_0570) or (ECIAI1_0565).

shinorine biosynthesis
- L-serine + ATP + H+ → (L-seryl)adenylate + diphosphate in the cytosol. phosphopantetheinyltransferase component of enterobactin synthase, encoded by (ECIAI1_0570) or (ECIAI1_0565).

polyphosphate metabolism
- long chain polyphosphate + H2O → long chain polyphosphate + phosphate in the cytosol. exopolyphosphatase, encoded by (ECIAI1_3965) or (ECIAI1_2554).
- ATP + long chain polyphosphate ⇌ ADP + long chain polyphosphate in the cytosol. polyphosphate kinase, component of RNA degradosome, encoded by ECIAI1_2553.

flavin biosynthesis IV (mammalian)
- riboflavin + ATP → FMN + ADP + H+ in the cytosol. bifunctional riboflavin kinase and FAD synthetase, encoded by ECIAI1_0026.
- FMN + H+ + ATP ⇌ FAD + diphosphate in the cytosol. bifunctional riboflavin kinase and FAD synthetase, encoded by ECIAI1_0026.

5,6-dimethylbenzimidazole biosynthesis I (aerobic)
- riboflavin + ATP → FMN + ADP + H+ in the cytosol. bifunctional riboflavin kinase and FAD synthetase, encoded by ECIAI1_0026.
- FMN + NAD(P)H + 2 H+ → FMNH2 + NAD(P)+ in the cytosol. sulfite reductase, alpha subunit, flavoprotein, encoded by (ECIAI1_0978) or (ECIAI1_4037) or (ECIAI1_2868).

formate to trimethylamine N-oxide electron transfer
- a menaquinone [cytosol] + 2 H+ [cytosol] + formate [extracellular] → a menaquinol [cytosol] + CO2 [extracellular] + H+ [extracellular]. formate dehydrogenase (menaquinone), encoded by (ECIAI1_1479) or (ECIAI1_4096) or (ECIAI1_1480) or (ECIAI1_4098) or (ECIAI1_1477) or (ECIAI1_4097).
- trimethylamine N-oxide [extracellular] + H+ [extracellular] + a menaquinol [cytosol] → H2O [extracellular] + trimethylamine [extracellular] + a menaquinone [cytosol]. Trimethylamine-N-oxide reductase (menaquinone), encoded by (ECIAI1_1040) or (ECIAI1_1039).

nitrate reduction III (dissimilatory)
- a menaquinone [cytosol] + 2 H+ [cytosol] + formate [extracellular] → a menaquinol [cytosol] + CO2 [extracellular] + H+ [extracellular]. formate dehydrogenase (menaquinone), encoded by (ECIAI1_1479) or (ECIAI1_4096) or (ECIAI1_1480) or (ECIAI1_4098) or (ECIAI1_1477) or (ECIAI1_4097).
- nitrate [cytosol] + 2 H+ [cytosol] + a menaquinol [cytosol] → nitrite [cytosol] + H2O [cytosol] + a menaquinone [cytosol] + 2 H+ [extracellular]. nitrate reductase 2 (NRZ), encoded by (ECIAI1_1470) or (ECIAI1_1471) or (ECIAI1_1469) or (ECIAI1_1248) or (ECIAI1_1247) or (ECIAI1_1468) or (ECIAI1_1250) or (ECIAI1_2289) or (ECIAI1_1249).

formate to nitrite electron transfer
- a menaquinone [cytosol] + 2 H+ [cytosol] + formate [extracellular] → a menaquinol [cytosol] + CO2 [extracellular] + H+ [extracellular]. formate dehydrogenase (menaquinone), encoded by (ECIAI1_1479) or (ECIAI1_4096) or (ECIAI1_1480) or (ECIAI1_4098) or (ECIAI1_1477) or (ECIAI1_4097).
- 8 H+ + nitrite + 6 a reduced [NrfB protein] → 2 H2O + 6 an oxidized [NrfB protein] + ammonium in the extracellular. nitrite reductase, formate-dependent, penta-heme cytochrome c, encoded by ECIAI1_4305.

methyl phomopsenoate biosynthesis
- geranyl diphosphate + isopentenyl diphosphate → (2E,6E)-farnesyl diphosphate + diphosphate in the cytosol. geranyltranstransferase, encoded by ECIAI1_0421.

stellatic acid biosynthesis
- prenyl diphosphate + isopentenyl diphosphate → geranyl diphosphate + diphosphate in the cytosol. geranyltranstransferase, encoded by ECIAI1_0421.
- geranyl diphosphate + isopentenyl diphosphate → (2E,6E)-farnesyl diphosphate + diphosphate in the cytosol. geranyltranstransferase, encoded by ECIAI1_0421.

sucrose degradation VII (sucrose 3-dehydrogenase)
- β-D-fructofuranose + ATP → H+ + β-D-fructofuranose 6-phosphate + ADP in the cytosol. Fructokinase, encoded by (ECIAI1_0394) or (ECIAI1_2427).

enterobacterial common antigen biosynthesis
- UDP-N-acetyl-α-D-mannosaminuronate + α-D-GlcNAc-PP-Und → β-D-ManNAcA-(1→4)-α-D-GlcNAc-PP-Und + UDP + H+ in the cytosol. UDP-N-acetyl-D-mannosaminuronic acid transferase, encoded by ECIAI1_3982.
- dTDP-4-acetamido-α-D-fucose + β-D-ManNAcA-(1→4)-α-D-GlcNAc-PP-Und → H+ + α-D-Fuc4NAc-(1→4)-β-D-ManNAcA-(1→4)-GlcNAc-PP-Und + dTDP in the cytosol. TDP-Fuc4NAc:lipidIIFuc4NAc transferase, encoded by ECIAI1_3980.

lactate biosynthesis (archaea)
- L-fuculose 1-phosphate → glycerone phosphate + (S)-lactaldehyde in the cytosol. L-fuculose-1-phosphate aldolase, encoded by ECIAI1_2910.
- (S)-lactaldehyde + H2O + NAD+ → (S)-lactate + NADH + 2 H+ in the cytosol. aldehyde dehydrogenase A, NAD-linked, encoded by (ECIAI1_1410) or (ECIAI1_3756).

nicotine degradation I (pyridine pathway)
- 4-aminobutanoate + 2-oxoglutarate ⇌ succinate semialdehyde + L-glutamate in the cytosol. GABA aminotransferase, PLP-dependent, encoded by (ECIAI1_1327) or (ECIAI1_2758).

4-aminobutanoate degradation II
- 4-aminobutanoate + 2-oxoglutarate ⇌ succinate semialdehyde + L-glutamate in the cytosol. GABA aminotransferase, PLP-dependent, encoded by (ECIAI1_1327) or (ECIAI1_2758).

4-aminobutanoate degradation V
- 4-aminobutanoate + 2-oxoglutarate ⇌ succinate semialdehyde + L-glutamate in the cytosol. GABA aminotransferase, PLP-dependent, encoded by (ECIAI1_1327) or (ECIAI1_2758).

4-aminobutanoate degradation III
- 4-aminobutanoate + 2-oxoglutarate ⇌ succinate semialdehyde + L-glutamate in the cytosol. GABA aminotransferase, PLP-dependent, encoded by (ECIAI1_1327) or (ECIAI1_2758).
- succinate semialdehyde + NAD(P)+ + H2O → NAD(P)H + succinate + 2 H+ in the cytosol. 5-carboxymethyl-2-hydroxymuconate semialdehyde dehydrogenase, encoded by (ECIAI1_2757) or (ECIAI1_4574).

4-aminobutanoate degradation I
- 4-aminobutanoate + 2-oxoglutarate ⇌ succinate semialdehyde + L-glutamate in the cytosol. GABA aminotransferase, PLP-dependent, encoded by (ECIAI1_1327) or (ECIAI1_2758).
- succinate semialdehyde + NAD+ + H2O → succinate + NADH + 2 H+ in the cytosol. gamma-Glu-gamma-aminobutyraldehyde dehydrogenase, NAD(P)H-dependent, encoded by ECIAI1_1325.

D-galactarate degradation II
- galactarate → 5-dehydro-4-deoxy-D-glucarate + H2O in the cytosol. (D)-galactarate dehydrogenase, encoded by ECIAI1_3276.

tetrahydrofolate salvage from 5,10-methenyltetrahydrofolate
- a 5,10-methenyltetrahydrofolate + H2O ⇌ an N10-formyltetrahydrofolate + H+ in the cytosol. bifunctional 5,10-methylene-tetrahydrofolate dehydrogenase and 5,10-methylene-tetrahydrofolate cyclohydrolase, encoded by ECIAI1_0531.
- an N10-formyltetrahydrofolate + N1-(5-phospho-β-D-ribosyl)glycinamide ⇌ a tetrahydrofolate + N2-formyl-N1-(5-phospho-β-D-ribosyl)glycinamide + H+ in the cytosol. phosphoribosylglycinamide formyltransferase 1, encoded by ECIAI1_2552.

GDP-D-rhamnose biosynthesis
- GDP-α-D-mannose → GDP-4-dehydro-α-D-rhamnose + H2O in the cytosol. GDP-D-mannose dehydratase, NAD(P)-binding, encoded by ECIAI1_2128.

GDP-6-deoxy-D-talose biosynthesis
- GDP-α-D-mannose → GDP-4-dehydro-α-D-rhamnose + H2O in the cytosol. GDP-D-mannose dehydratase, NAD(P)-binding, encoded by ECIAI1_2128.

GDP-D-perosamine biosynthesis
- GDP-α-D-mannose → GDP-4-dehydro-α-D-rhamnose + H2O in the cytosol. GDP-D-mannose dehydratase, NAD(P)-binding, encoded by ECIAI1_2128.

GDP-N-formyl-alpha-D-perosamine biosynthesis
- GDP-α-D-mannose → GDP-4-dehydro-α-D-rhamnose + H2O in the cytosol. GDP-D-mannose dehydratase, NAD(P)-binding, encoded by ECIAI1_2128.

GDP-mycosamine biosynthesis
- GDP-α-D-mannose → GDP-4-dehydro-α-D-rhamnose + H2O in the cytosol. GDP-D-mannose dehydratase, NAD(P)-binding, encoded by ECIAI1_2128.

PWY-8225
- GDP-α-D-mannose → GDP-4-dehydro-α-D-rhamnose + H2O in the cytosol. GDP-D-mannose dehydratase, NAD(P)-binding, encoded by ECIAI1_2128.

2-O-alpha-mannosyl-D-glycerate degradation
- D-glycerate + ATP → H+ + 2-phospho-D-glycerate + ADP in the cytosol. glycerate kinase II, encoded by (ECIAI1_3272) or (ECIAI1_0516).

UDP-alpha-D-glucose biosynthesis I
- α-D-glucopyranose 1-phosphate + H+ + UTP ⇌ UDP-α-D-glucose + diphosphate in the cytosol. glucose-1-phosphate uridylyltransferase, encoded by ECIAI1_1256.
- α-D-glucopyranose 1-phosphate ⇌ D-glucopyranose 6-phosphate in the cytosol. phosphoglucomutase, encoded by ECIAI1_0667.

D-glucarate degradation II
- D-glucarate → H2O + 5-dehydro-4-deoxy-D-glucarate in the cytosol. (D)-glucarate dehydratase 1, encoded by (ECIAI1_2896) or (ECIAI1_2895).

trehalose degradation I (low osmolarity)
- α,α-trehalose 6-phosphate + H2O → D-glucopyranose 6-phosphate + D-glucopyranose in the cytosol. trehalose-6-P hydrolase, encoded by ECIAI1_4471.
- D-glucopyranose + ATP → D-glucopyranose 6-phosphate + ADP + H+ in the cytosol. glucokinase, encoded by ECIAI1_2454.

trehalose degradation IV
- D-glucopyranose + ATP → D-glucopyranose 6-phosphate + ADP + H+ in the cytosol. glucokinase, encoded by ECIAI1_2454.

trehalose degradation V
- D-glucopyranose + ATP → D-glucopyranose 6-phosphate + ADP + H+ in the cytosol. glucokinase, encoded by ECIAI1_2454.
- α-D-glucopyranose 1-phosphate ⇌ D-glucopyranose 6-phosphate in the cytosol. phosphoglucomutase, encoded by ECIAI1_0667.

trehalose degradation II (cytosolic)
- D-glucopyranose + ATP → D-glucopyranose 6-phosphate + ADP + H+ in the cytosol. glucokinase, encoded by ECIAI1_2454.
- α,α-trehalose + H2O → β-D-glucopyranose + α-D-glucopyranose in the cytosol. cytoplasmic trehalase, encoded by (ECIAI1_3669) or (ECIAI1_1216).

GDP-glucose biosynthesis
- D-glucopyranose + ATP → D-glucopyranose 6-phosphate + ADP + H+ in the cytosol. glucokinase, encoded by ECIAI1_2454.
- α-D-glucopyranose 1-phosphate ⇌ D-glucopyranose 6-phosphate in the cytosol. phosphoglucomutase, encoded by ECIAI1_0667.

L-idonate degradation
- ATP + D-gluconate → H+ + D-gluconate 6-phosphate + ADP in the cytosol. gluconate kinase 2; gluconate transport, GNT I system, encoded by ECIAI1_3582.

D-gluconate degradation
- ATP + D-gluconate → H+ + D-gluconate 6-phosphate + ADP in the cytosol. gluconate kinase 2; gluconate transport, GNT I system, encoded by ECIAI1_3582.

sorbitol biosynthesis II
- D-glucono-1,5-lactone + H2O → H+ + D-gluconate in the cytosol. D-Glucono-1,5-lactone lactonohydrolase, no gene assigned.
- ATP + D-gluconate → H+ + D-gluconate 6-phosphate + ADP in the cytosol. gluconate kinase 2; gluconate transport, GNT I system, encoded by ECIAI1_3582.

glucose degradation (oxidative)
- D-glucono-1,5-lactone + H2O → H+ + D-gluconate in the cytosol. D-Glucono-1,5-lactone lactonohydrolase, no gene assigned.
- a ubiquinone [cytosol] + D-glucopyranose [extracellular] → an ubiquinol [cytosol] + D-glucono-1,5-lactone [extracellular]. PQQ-dependent aldose sugar dehydrogenase precursor (asd), encoded by (ECIAI1_0876) or (ECIAI1_0122).

chitin degradation I (archaea)
- α-D-glucosamine 6-phosphate + H2O ⇌ β-D-fructofuranose 6-phosphate + ammonium in the cytosol. glucosamine-6-phosphate deaminase, encoded by ECIAI1_0656.

N-acetylglucosamine degradation I
- α-D-glucosamine 6-phosphate + H2O ⇌ β-D-fructofuranose 6-phosphate + ammonium in the cytosol. glucosamine-6-phosphate deaminase, encoded by ECIAI1_0656.
- N-acetyl-D-glucosamine 6-phosphate + H2O → D-glucosamine 6-phosphate + acetate in the cytosol. N-acetylglucosamine-6-phosphate deacetylase, encoded by (ECIAI1_0655) or (ECIAI1_3285).

L-glutamine degradation II
- H+ + L-glutamine + 2-oxoglutarate + NADPH → 2 L-glutamate + NADP+ in the cytosol. glutamate synthase, encoded by (ECIAI1_3360) or (ECIAI1_3361).

glutaminyl-tRNAgln biosynthesis via transamidation
- L-glutamine + H2O → L-glutamate + ammonium in the cytosol. asparagine synthetase B, encoded by (ECIAI1_2095) or (ECIAI1_3360) or (ECIAI1_3361) or (ECIAI1_1536) or (ECIAI1_0033) or (ECIAI1_2093) or (ECIAI1_2559) or (ECIAI1_0034) or (ECIAI1_2888) or (ECIAI1_0651).

L-glutamate biosynthesis I
- L-glutamine + H2O → L-glutamate + ammonium in the cytosol. asparagine synthetase B, encoded by (ECIAI1_2095) or (ECIAI1_3360) or (ECIAI1_3361) or (ECIAI1_1536) or (ECIAI1_0033) or (ECIAI1_2093) or (ECIAI1_2559) or (ECIAI1_0034) or (ECIAI1_2888) or (ECIAI1_0651).
- NADP+ + L-glutamate + H2O ⇌ H+ + ammonium + 2-oxoglutarate + NADPH in the cytosol. glutamate dehydrogenase, NADP-specific, encoded by (ECIAI1_3360) or (ECIAI1_3361) or (ECIAI1_1822).

L-asparagine biosynthesis III (tRNA-dependent)
- L-glutamine + H2O → L-glutamate + ammonium in the cytosol. asparagine synthetase B, encoded by (ECIAI1_2095) or (ECIAI1_3360) or (ECIAI1_3361) or (ECIAI1_1536) or (ECIAI1_0033) or (ECIAI1_2093) or (ECIAI1_2559) or (ECIAI1_0034) or (ECIAI1_2888) or (ECIAI1_0651).

L-glutamine degradation I
- L-glutamine + H2O → L-glutamate + ammonium in the cytosol. asparagine synthetase B, encoded by (ECIAI1_2095) or (ECIAI1_3360) or (ECIAI1_3361) or (ECIAI1_1536) or (ECIAI1_0033) or (ECIAI1_2093) or (ECIAI1_2559) or (ECIAI1_0034) or (ECIAI1_2888) or (ECIAI1_0651).

ammonia assimilation cycle I
- ammonium + L-glutamate + ATP → H+ + L-glutamine + ADP + phosphate in the cytosol. glutamine synthetase, encoded by ECIAI1_4069.

ammonia assimilation cycle II
- ammonium + L-glutamate + ATP → H+ + L-glutamine + ADP + phosphate in the cytosol. glutamine synthetase, encoded by ECIAI1_4069.

L-glutamine biosynthesis I
- ammonium + L-glutamate + ATP → H+ + L-glutamine + ADP + phosphate in the cytosol. glutamine synthetase, encoded by ECIAI1_4069.

glutathione-peroxide redox reactions
- 2 glutathione + hydrogen peroxide → glutathione disulfide + 2 H2O in the cytosol. putative glutathione peroxidase, encoded by ECIAI1_1766.
- glutathione disulfide + NADPH + H+ → 2 glutathione + NADP+ in the cytosol. glutathione oxidoreductase, encoded by ECIAI1_3645.

glutathione biosynthesis
- L-glutamate + ATP + L-cysteine → γ-L-glutamyl-L-cysteine + ADP + phosphate + H+ in the cytosol. gamma-glutamate-cysteine ligase, encoded by (ECIAI1_0562) or (ECIAI1_2783).
- ATP + glycine + γ-L-glutamyl-L-cysteine → glutathione + ADP + phosphate + H+ in the cytosol. glutathione synthetase, encoded by ECIAI1_3080.

ergothioneine biosynthesis I (bacteria)
- L-glutamate + ATP + L-cysteine → γ-L-glutamyl-L-cysteine + ADP + phosphate + H+ in the cytosol. gamma-glutamate-cysteine ligase, encoded by (ECIAI1_0562) or (ECIAI1_2783).

homoglutathione biosynthesis
- L-glutamate + ATP + L-cysteine → γ-L-glutamyl-L-cysteine + ADP + phosphate + H+ in the cytosol. gamma-glutamate-cysteine ligase, encoded by (ECIAI1_0562) or (ECIAI1_2783).

L-glutamate degradation IX (via 4-aminobutanoate)
- H+ + L-glutamate → CO2 + 4-aminobutanoate in the cytosol. glutamate decarboxylase B, PLP-dependent, encoded by (ECIAI1_1503) or (ECIAI1_3667).

L-glutamate biosynthesis III
- NADP+ + L-glutamate + H2O ⇌ H+ + ammonium + 2-oxoglutarate + NADPH in the cytosol. glutamate dehydrogenase, NADP-specific, encoded by (ECIAI1_3360) or (ECIAI1_3361) or (ECIAI1_1822).

L-ornithine biosynthesis II
- L-glutamate + ATP → γ-L-glutamyl 5-phosphate + ADP in the cytosol. gamma-glutamate kinase, encoded by ECIAI1_0281.
- γ-L-glutamyl 5-phosphate + NADPH + H+ → NADP+ + L-glutamate-5-semialdehyde + phosphate in the cytosol. gamma-glutamylphosphate reductase, encoded by ECIAI1_0282.

glycerol degradation V
- glycerol + NAD+ ⇌ H+ + dihydroxyacetone + NADH in the cytosol. glycerol dehydrogenase, NAD, encoded by ECIAI1_4154.

glycerol degradation II
- glycerol + NAD+ ⇌ H+ + dihydroxyacetone + NADH in the cytosol. glycerol dehydrogenase, NAD, encoded by ECIAI1_4154.

glycerol degradation I
- glycerol + ATP ⇌ H+ + sn-glycerol 3-phosphate + ADP in the cytosol. glycerol kinase, encoded by ECIAI1_4131.
- an electron-transfer quinone + sn-glycerol 3-phosphate → an electron-transfer quinol + glycerone phosphate in the cytosol. sn-glycerol-3-phosphate dehydrogenase (anaerobic), encoded by (ECIAI1_2321) or (ECIAI1_2319) or (ECIAI1_3569).

ethylene glycol degradation
- ethylene glycol + NAD+ ⇌ glycolaldehyde + NADH + H+ in the cytosol. L-1,2-propanediol oxidoreductase, encoded by ECIAI1_2909.

glycolate and glyoxylate degradation II
- an oxidized unknown electron carrier + glycolate → a reduced unknown two electron carrier + glyoxylate in the cytosol. glycolate oxidase, encoded by (ECIAI1_3121) or (ECIAI1_3119).
- glyoxylate + acetyl-CoA + H2O → H+ + (S)-malate + CoA in the cytosol. malate synthase G, encoded by (ECIAI1_4234) or (ECIAI1_3117).

glycolate and glyoxylate degradation III
- an oxidized unknown electron carrier + glycolate → a reduced unknown two electron carrier + glyoxylate in the cytosol. glycolate oxidase, encoded by (ECIAI1_3121) or (ECIAI1_3119).

glycerophosphodiester degradation
- a glycerophosphodiester + H2O → an alcohol + sn-glycerol 3-phosphate + H+ in the cytosol. periplasmic glycerophosphodiester phosphodiesterase, encoded by (ECIAI1_3593) or (ECIAI1_2317).
- an electron-transfer quinone + sn-glycerol 3-phosphate → an electron-transfer quinol + glycerone phosphate in the cytosol. sn-glycerol-3-phosphate dehydrogenase (anaerobic), encoded by (ECIAI1_2321) or (ECIAI1_2319) or (ECIAI1_3569).

glycine betaine degradation II (mammalian)
- L-serine + a tetrahydrofolate ⇌ a 5,10-methylenetetrahydrofolate + glycine + H2O in the cytosol. serine hydroxymethyltransferase, encoded by ECIAI1_2604.

glycine biosynthesis I
- L-serine + a tetrahydrofolate ⇌ a 5,10-methylenetetrahydrofolate + glycine + H2O in the cytosol. serine hydroxymethyltransferase, encoded by ECIAI1_2604.

PWY-5386-1
- (R)-S-lactoylglutathione ⇌ glutathione + methylglyoxal in the cytosol. glyoxalase I, Ni-dependent, encoded by ECIAI1_1703.
- (R)-S-lactoylglutathione + H2O → H+ + glutathione + (R)-lactate in the cytosol. putative hydroxyacylglutathione hydrolase, encoded by ECIAI1_0220.

methylglyoxal degradation I
- (R)-S-lactoylglutathione ⇌ glutathione + methylglyoxal in the cytosol. glyoxalase I, Ni-dependent, encoded by ECIAI1_1703.
- (R)-S-lactoylglutathione + H2O → H+ + glutathione + (R)-lactate in the cytosol. putative hydroxyacylglutathione hydrolase, encoded by ECIAI1_0220.

ipsdienol biosynthesis
- prenyl diphosphate + isopentenyl diphosphate → geranyl diphosphate + diphosphate in the cytosol. geranyltranstransferase, encoded by ECIAI1_0421.

linalool biosynthesis I
- prenyl diphosphate + isopentenyl diphosphate → geranyl diphosphate + diphosphate in the cytosol. geranyltranstransferase, encoded by ECIAI1_0421.

geranyl diphosphate biosynthesis
- prenyl diphosphate + isopentenyl diphosphate → geranyl diphosphate + diphosphate in the cytosol. geranyltranstransferase, encoded by ECIAI1_0421.

mono-trans, poly-cis decaprenyl phosphate biosynthesis
- isopentenyl diphosphate ⇌ prenyl diphosphate in the cytosol. isopentenyl diphosphate isomerase, encoded by ECIAI1_3008.
- prenyl diphosphate + isopentenyl diphosphate → geranyl diphosphate + diphosphate in the cytosol. geranyltranstransferase, encoded by ECIAI1_0421.

(3R)-linalool biosynthesis
- prenyl diphosphate + isopentenyl diphosphate → geranyl diphosphate + diphosphate in the cytosol. geranyltranstransferase, encoded by ECIAI1_0421.

(3S)-linalool biosynthesis
- prenyl diphosphate + isopentenyl diphosphate → geranyl diphosphate + diphosphate in the cytosol. geranyltranstransferase, encoded by ECIAI1_0421.

viridicatumtoxin biosynthesis
- prenyl diphosphate + isopentenyl diphosphate → geranyl diphosphate + diphosphate in the cytosol. geranyltranstransferase, encoded by ECIAI1_0421.

glutathionylspermidine biosynthesis
- spermidine + glutathione + ATP → H+ + glutathionylspermidine + ADP + phosphate in the cytosol. fused glutathionylspermidine amidase; glutathionylspermidine synthetase, encoded by ECIAI1_3137.

6-hydroxymethyl-dihydropterin diphosphate biosynthesis IV (Plasmodium)
- GTP + H2O → H+ + formate + 7,8-dihydroneopterin 3'-triphosphate in the cytosol. GTP cyclohydrolase I, encoded by ECIAI1_2231.
- 6-(hydroxymethyl)-7,8-dihydropterin + ATP → H+ + (7,8-dihydropterin-6-yl)methyl diphosphate + AMP in the cytosol. 2-amino-4-hydroxy-6-hydroxymethyldihyropteridine pyrophosphokinase, encoded by ECIAI1_0140.

preQ0 biosynthesis
- GTP + H2O → H+ + formate + 7,8-dihydroneopterin 3'-triphosphate in the cytosol. GTP cyclohydrolase I, encoded by ECIAI1_2231.

tetrahydromonapterin biosynthesis
- GTP + H2O → H+ + formate + 7,8-dihydroneopterin 3'-triphosphate in the cytosol. GTP cyclohydrolase I, encoded by ECIAI1_2231.

L-arginine degradation X (arginine monooxygenase pathway)
- 4-guanidinobutyramide + H2O → ammonium + 4-guanidinobutanoate in the cytosol. putative synthetase/amidase, encoded by (ECIAI1_0609) or (ECIAI1_4419).

guanine and guanosine salvage III
- guanosine + ATP → H+ + GMP + ADP in the cytosol. inosine/guanosine kinase, encoded by ECIAI1_0480.

guanine and guanosine salvage
- guanosine + phosphate ⇌ guanine + α-D-ribose-1-phosphate in the cytosol. purine-nucleoside phosphorylase, encoded by ECIAI1_4607.
- guanine + 5-phospho-α-D-ribose 1-diphosphate → GMP + diphosphate in the cytosol. hypoxanthine phosphoribosyltransferase, encoded by (ECIAI1_0277) or (ECIAI1_0123).

guanine and guanosine salvage II
- guanine + 5-phospho-α-D-ribose 1-diphosphate → GMP + diphosphate in the cytosol. hypoxanthine phosphoribosyltransferase, encoded by (ECIAI1_0277) or (ECIAI1_0123).

tetrahydromethanopterin biosynthesis
- D-erythro-7,8-dihydroneopterin → 6-(hydroxymethyl)-7,8-dihydropterin + glycolaldehyde in the cytosol. bifunctioal dihydroneopterin aldolase; dihydroneopterin triphosphate 2'-epimerase, encoded by (ECIAI1_2379) or (ECIAI1_3206).
- 6-[1-hydroxyethyl]-7-methyl-7,8-dihydropterin + ATP → [1-(2-amino-7-methyl-4-oxo-7,8-dihydro-3H-pteridin-6-yl)]ethyl diphosphate + AMP + H+ in the cytosol. 2-amino-4-hydroxy-6-hydroxymethyldihyropteridine pyrophosphokinase, encoded by ECIAI1_0140.

6-hydroxymethyl-dihydropterin diphosphate biosynthesis II (Methanocaldococcus)
- D-erythro-7,8-dihydroneopterin → 6-(hydroxymethyl)-7,8-dihydropterin + glycolaldehyde in the cytosol. bifunctioal dihydroneopterin aldolase; dihydroneopterin triphosphate 2'-epimerase, encoded by (ECIAI1_2379) or (ECIAI1_3206).
- 6-(hydroxymethyl)-7,8-dihydropterin + ATP → H+ + (7,8-dihydropterin-6-yl)methyl diphosphate + AMP in the cytosol. 2-amino-4-hydroxy-6-hydroxymethyldihyropteridine pyrophosphokinase, encoded by ECIAI1_0140.

6-hydroxymethyl-dihydropterin diphosphate biosynthesis V (Pyrococcus)
- 6-(hydroxymethyl)-7,8-dihydropterin + ATP → H+ + (7,8-dihydropterin-6-yl)methyl diphosphate + AMP in the cytosol. 2-amino-4-hydroxy-6-hydroxymethyldihyropteridine pyrophosphokinase, encoded by ECIAI1_0140.

heme a biosynthesis
- protoheme + (2E,6E)-farnesyl diphosphate + H2O → ferroheme o + diphosphate in the cytosol. heme o biosynthesis, encoded by ECIAI1_0431.

3,8-divinyl-chlorophyllide a biosynthesis II (anaerobic)
- uroporphyrinogen-III + 4 H+ → coproporphyrinogen III + 4 CO2 in the cytosol. uroporphyrinogen decarboxylase, encoded by ECIAI1_4212.
- 2 S-adenosyl-L-methionine + coproporphyrinogen III → protoporphyrinogen IX + 2 CO2 + 2 L-methionine + 2 5'-deoxyadenosine in the cytosol. coproporphyrinogen III oxidase, SAM and NAD(P)H dependent, oxygen-independent, encoded by ECIAI1_4066.

acyl carrier protein activation
- all apo-acyl carrier proteins + CoA → adenosine 3',5'-bisphosphate + all holo-acyl carrier proteins + H+ in the cytosol. holo-[acyl-carrier-protein] synthase 1, encoded by (ECIAI1_2674) or (ECIAI1_3622).

S-adenosyl-L-methionine cycle II
- 5-methyltetrahydropteroyl tri-L-glutamate + L-homocysteine → tetrahydropteroyl tri-L-glutamate + L-methionine in the cytosol. 5-methyltetrahydropteroyltriglutamate- homocysteine S-methyltransferase, encoded by ECIAI1_4024.
- ATP + H2O + L-methionine → S-adenosyl-L-methionine + phosphate + diphosphate in the cytosol. methionine adenosyltransferase 1, encoded by ECIAI1_3075.

L-methionine biosynthesis III
- 5-methyltetrahydropteroyl tri-L-glutamate + L-homocysteine → tetrahydropteroyl tri-L-glutamate + L-methionine in the cytosol. 5-methyltetrahydropteroyltriglutamate- homocysteine S-methyltransferase, encoded by ECIAI1_4024.
- L-homocysteine + a 5-methyltetrahydrofolate → L-methionine + a tetrahydrofolate in the cytosol. homocysteine-N5-methyltetrahydrofolate transmethylase, B12-dependent, encoded by ECIAI1_4241.

L-methionine salvage from L-homocysteine
- L-homocysteine + a 5-methyltetrahydrofolate → L-methionine + a tetrahydrofolate in the cytosol. homocysteine-N5-methyltetrahydrofolate transmethylase, B12-dependent, encoded by ECIAI1_4241.

L-threonine biosynthesis
- L-homoserine + ATP → H+ + O-phospho-L-homoserine + ADP in the cytosol. homoserine kinase, encoded by ECIAI1_0003.
- O-phospho-L-homoserine + H2O → phosphate + L-threonine in the cytosol. threonine synthase, encoded by ECIAI1_0004.

hydrogen production VI
- H2 + 2 an oxidized ferredoxin [iron-sulfur] cluster ⇌ 2 a reduced ferredoxin [iron-sulfur] cluster + 2 H+ in the cytosol. hydrogenase 3 and formate hydrogenase complex, HycG subunit, encoded by (ECIAI1_3146) or (ECIAI1_2818) or (ECIAI1_2815) or (ECIAI1_2813) or (ECIAI1_2814) or (ECIAI1_3143).

hydrogen production III
- H2 + 2 an oxidized ferredoxin [iron-sulfur] cluster ⇌ 2 a reduced ferredoxin [iron-sulfur] cluster + 2 H+ in the cytosol. hydrogenase 3 and formate hydrogenase complex, HycG subunit, encoded by (ECIAI1_3146) or (ECIAI1_2818) or (ECIAI1_2815) or (ECIAI1_2813) or (ECIAI1_2814) or (ECIAI1_3143).

L-glutamate degradation VII (to butanoate)
- H2 + 2 an oxidized ferredoxin [iron-sulfur] cluster ⇌ 2 a reduced ferredoxin [iron-sulfur] cluster + 2 H+ in the cytosol. hydrogenase 3 and formate hydrogenase complex, HycG subunit, encoded by (ECIAI1_3146) or (ECIAI1_2818) or (ECIAI1_2815) or (ECIAI1_2813) or (ECIAI1_2814) or (ECIAI1_3143).

hydrogen production VIII
- H2 + 2 an oxidized ferredoxin [iron-sulfur] cluster ⇌ 2 a reduced ferredoxin [iron-sulfur] cluster + 2 H+ in the cytosol. hydrogenase 3 and formate hydrogenase complex, HycG subunit, encoded by (ECIAI1_3146) or (ECIAI1_2818) or (ECIAI1_2815) or (ECIAI1_2813) or (ECIAI1_2814) or (ECIAI1_3143).

L-serine biosynthesis II
- D-glycerate + NAD(P)+ ⇌ hydroxypyruvate + NAD(P)H + H+ in the cytosol. 2-oxo-carboxylic acid reductase (glyoxalate reductase) (2-ketoaldonate reductase), encoded by ECIAI1_3718.

salicylate biosynthesis I
- chorismate ⇌ isochorismate in the cytosol. isochorismate synthase 2, encoded by (ECIAI1_0577) or (ECIAI1_2343).

Kdo transfer to lipid IVA I
- CMP-3-deoxy-β-D-manno-octulosonate + lipid IVA (E. coli) → α-Kdo-(2→6)-lipid IVA (E. coli) + CMP + H+ in the cytosol. 3-deoxy-D-manno-octulosonic-acid transferase (KDO transferase), encoded by ECIAI1_3803.

Kdo transfer to lipid IVA II
- CMP-3-deoxy-β-D-manno-octulosonate + lipid IVA (E. coli) → α-Kdo-(2→6)-lipid IVA (E. coli) + CMP + H+ in the cytosol. 3-deoxy-D-manno-octulosonic-acid transferase (KDO transferase), encoded by ECIAI1_3803.

D-glucosaminate degradation
- 2-dehydro-3-deoxy-D-gluconate 6-phosphate → pyruvate + D-glyceraldehyde 3-phosphate in the cytosol. multifunctional 2-keto-3-deoxygluconate 6-phosphate aldolase and 2-keto-4-hydroxyglutarate aldolase and oxaloacetate decarboxylase, encoded by ECIAI1_1923.
- an [HPr protein]-Nπ-phospho-L-histidine [cytosol] + 2-amino-2-deoxy-D-gluconate [extracellular] → 2-amino-2-deoxy-D-gluconate 6-phosphate [cytosol] + an [HPr]-L-histidine [cytosol]. L-ascorbate-specific enzyme II, encoded by (ECIAI1_2807) or (ECIAI1_3066) or (ECIAI1_1672) or (ECIAI1_1886) or (ECIAI1_1798) or (ECIAI1_2795) or (ECIAI1_1797) or (ECIAI1_2475) or (ECIAI1_4161) or (ECIAI1_4428) or (ECIAI1_4427) or (ECIAI1_2796) or (ECIAI1_0704) or (ECIAI1_3352) or (ECIAI1_3284) or (ECIAI1_2168) or (ECIAI1_1137) or (ECIAI1_3281) or (ECIAI1_3769) or (ECIAI1_4156) or (ECIAI1_3058) or (ECIAI1_1549) or (ECIAI1_3861) or (ECIAI1_2249) or (ECIAI1_3290) or (ECIAI1_1796) or (ECIAI1_3902) or (ECIAI1_1550) or (ECIAI1_2426) or (ECIAI1_2167) or (ECIAI1_0657) or (ECIAI1_3288) or (ECIAI1_3289).

Entner-Doudoroff shunt
- D-gluconate 6-phosphate → H2O + 2-dehydro-3-deoxy-D-gluconate 6-phosphate in the cytosol. 6-phosphogluconate dehydratase, encoded by ECIAI1_1924.
- 2-dehydro-3-deoxy-D-gluconate 6-phosphate → pyruvate + D-glyceraldehyde 3-phosphate in the cytosol. multifunctional 2-keto-3-deoxygluconate 6-phosphate aldolase and 2-keto-4-hydroxyglutarate aldolase and oxaloacetate decarboxylase, encoded by ECIAI1_1923.

2-deoxy-D-glucose 6-phosphate degradation
- 2-deoxy-D-glucono-1,5-lactone + H2O → 2-deoxy-D-gluconate + H+ in the cytosol. RXN-18513, no gene assigned.
- 2-deoxy-D-gluconate + NAD+ → 3-dehydro-2-deoxy-D-gluconate + NADH + H+ in the cytosol. 2-deoxy-D-gluconate 3-dehydrogenase, encoded by ECIAI1_2952.

lactose degradation II
- 3'-ketolactose + H2O → 3-keto-β-D-galactose + D-glucopyranose in the cytosol. cryptic beta-D-galactosidase, alpha subunit, encoded by (ECIAI1_0345) or (ECIAI1_3223).

UDP-N-acetyl-D-galactosamine biosynthesis III
- D-glucopyranose 6-phosphate ⇌ β-D-fructofuranose 6-phosphate in the cytosol. glucosephosphate isomerase, encoded by ECIAI1_4250.
- β-D-fructofuranose 6-phosphate + L-glutamine ⇌ L-glutamate + D-glucosamine 6-phosphate in the cytosol. L-glutamine:D-fructose-6-phosphate aminotransferase, encoded by ECIAI1_3913.

methylglyoxal degradation V
- (S)-lactaldehyde + H2O + NAD+ → (S)-lactate + NADH + 2 H+ in the cytosol. aldehyde dehydrogenase A, NAD-linked, encoded by (ECIAI1_1410) or (ECIAI1_3756).
- (S)-lactate + 2 an oxidized c-type cytochrome → pyruvate + 2 a reduced c-type cytochrome + 2 H+ in the cytosol. L-lactate dehydrogenase, FMN-linked, encoded by ECIAI1_3778.

L-rhamnose degradation II
- (S)-lactaldehyde + H2O + NAD+ → (S)-lactate + NADH + 2 H+ in the cytosol. aldehyde dehydrogenase A, NAD-linked, encoded by (ECIAI1_1410) or (ECIAI1_3756).

L-lactaldehyde degradation (aerobic)
- (S)-lactaldehyde + H2O + NAD+ → (S)-lactate + NADH + 2 H+ in the cytosol. aldehyde dehydrogenase A, NAD-linked, encoded by (ECIAI1_1410) or (ECIAI1_3756).

L-lactaldehyde degradation (anaerobic)
- (S)-propane-1,2-diol + NAD+ ⇌ (S)-lactaldehyde + NADH + H+ in the cytosol. L-1,2-propanediol oxidoreductase, encoded by ECIAI1_2909.

hydrogen sulfide biosynthesis II (mammalian)
- L-cysteine + H2O → pyruvate + hydrogen sulfide + ammonium in the cytosol. tryptophanase/L-cysteine desulfhydrase, PLP-dependent, encoded by ECIAI1_3887.

N-end rule pathway I (prokaryotic)
- an L-leucyl-[tRNALeu] + an N-terminal L-lysyl-[protein] → a [protein] N-terminal L-leucyl-L-lysine + H+ + a tRNALeu in the cytosol. leucyl/phenylalanyl-tRNA-protein transferase, encoded by ECIAI1_0925.
- an L-leucyl-[tRNALeu] + an N-terminal arginyl-[protein] → a [protein] N-terminal L-leucyl-L-arginine + a tRNALeu + H+ in the cytosol. leucyl/phenylalanyl-tRNA-protein transferase, encoded by ECIAI1_0925.

desferrioxamine B biosynthesis
- L-lysine + H+ → cadaverine + CO2 in the cytosol. lysine decarboxylase 1, encoded by (ECIAI1_4364) or (ECIAI1_0186).

lupanine biosynthesis
- L-lysine + H+ → cadaverine + CO2 in the cytosol. lysine decarboxylase 1, encoded by (ECIAI1_4364) or (ECIAI1_0186).

aminopropylcadaverine biosynthesis
- L-lysine + H+ → cadaverine + CO2 in the cytosol. lysine decarboxylase 1, encoded by (ECIAI1_4364) or (ECIAI1_0186).

bisucaberin biosynthesis
- L-lysine + H+ → cadaverine + CO2 in the cytosol. lysine decarboxylase 1, encoded by (ECIAI1_4364) or (ECIAI1_0186).

L-lysine degradation X
- L-lysine + H+ → cadaverine + CO2 in the cytosol. lysine decarboxylase 1, encoded by (ECIAI1_4364) or (ECIAI1_0186).

L-lysine degradation I
- L-lysine + H+ → cadaverine + CO2 in the cytosol. lysine decarboxylase 1, encoded by (ECIAI1_4364) or (ECIAI1_0186).

desferrioxamine E biosynthesis
- L-lysine + H+ → cadaverine + CO2 in the cytosol. lysine decarboxylase 1, encoded by (ECIAI1_4364) or (ECIAI1_0186).

PWY0-1601
- L-lysine + H+ → cadaverine + CO2 in the cytosol. lysine decarboxylase 1, encoded by (ECIAI1_4364) or (ECIAI1_0186).

fatty acid biosynthesis (plant mitochondria)
- malonyl-CoA + a soluble [acyl-carrier protein] → CoA + a malonyl-[acp] in the cytosol. malonyl-CoA-[acyl-carrier-protein] transacylase, encoded by ECIAI1_1127.

mupirocin biosynthesis
- malonyl-CoA + a soluble [acyl-carrier protein] → CoA + a malonyl-[acp] in the cytosol. malonyl-CoA-[acyl-carrier-protein] transacylase, encoded by ECIAI1_1127.

fatty acid biosynthesis initiation I
- acetyl-CoA + a [carboxyl-carrier protein dimer]-N6-carboxybiotinyl-L-lysine → malonyl-CoA + a [biotin carboxyl-carrier-protein dimer]-N6-biotinyl-L-lysine in the cytosol. acetyl-CoA carboxylase, beta (carboxyltranferase) subunit, encoded by (ECIAI1_2393) or (ECIAI1_0185) or (ECIAI1_2396).
- malonyl-CoA + a soluble [acyl-carrier protein] → CoA + a malonyl-[acp] in the cytosol. malonyl-CoA-[acyl-carrier-protein] transacylase, encoded by ECIAI1_1127.